Pyrimidine synthesis in Staphylococcus aureus M0528
Subsystem of AGORA2 Staphylococcus aureus M0528, a genome-scale metabolic model of Staphylococcus aureus M0528, version 2.01. It holds 23 reactions and 14 genes.

reaction | equation | compartment | EC | gene rule | PMID
CBPS: Carbamoyl-Phosphate Synthase (Glutamine-Hydrolysing) | 2 ATP + L-glutamine + H2O + Bicarbonate -> 2 ADP + Carbamoyl phosphate + L-glutamate + 2 H+ + phosphate | cytosol | 6.3.5.5 | 1158682.3.1133_4.peg or 1158682.3.1134_1.peg | -
ASPCT: aspartate carbamoyltransferase | L-aspartate + Carbamoyl phosphate -> N-Carbamoyl-L-aspartate + H+ + phosphate | cytosol | 2.1.3.2 | 1158682.3.1131_5.peg | -
DHORTS: Dihydroorotase | (S)-dihydroorotate + H2O <-> N-Carbamoyl-L-aspartate + H+ | cytosol | 3.5.2.3 | 1158682.3.1132_6.peg | -
CTPS2: CTP Synthase (Glutamine) | ATP + L-glutamine + H2O + UTP -> ADP + CTP + L-glutamate + 2 H+ + phosphate | cytosol | 6.3.4.2 | 1158682.3.2130_19.peg | -
DHORD2: dihydoorotic acid dehydrogenase (quinone8) | (S)-dihydroorotate + Ubiquinone-8 -> Orotate + Ubiquinol-8 | cytosol | 1.3.5.2 | 1158682.3.2588_12.peg | -
OROTPT: Orotidine-5-phosphate pyrophosphate phosphoribosyltransferase | Orotate + 5-Phospho-alpha-D-ribose 1-diphosphate -> Orotidine 5-phosphate + Diphosphate | cytosol | 2.4.2.10 | 1158682.3.1136_13.peg | -
OMPDC: Orotidine-5-Phosphate Decarboxylase | H+ + Orotidine 5-phosphate -> CO2 + UMP | cytosol | 4.1.1.23 | 1158682.3.1135_14.peg | -
DHORD5: dihydroorotic acid (menaquinone-8) | (S)-dihydroorotate + Menaquinone 8 -> Menaquinol 8 + Orotate | cytosol | 1.3.5.2 | 1158682.3.2588_12.peg | -
URIK1: Uridine Kinase (ATP:Uridine) | ATP + Uridine -> ADP + H+ + UMP | cytosol | 2.7.1.213, 2.7.1.48 | U1M_RS17885 | -
URIK10: cytidine kinase (dCTP:Cytidine) | Cytidine + dCTP -> CMP + dCDP + H+ | cytosol | 2.7.1.48 | U1M_RS17885 | -
URIK11: cytidine kinase (dUTP:Cytidine) | Cytidine + dUTP -> CMP + dUDP + H+ | cytosol | 2.7.1.48 | U1M_RS17885 | -
URIK12: cytidine kinase (dATP:Cytidine) | Cytidine + dATP -> CMP + dADP + H+ | cytosol | 2.7.1.48 | U1M_RS17885 | -
URIK13: cytidine kinase (dGTP:Cytidine) | Cytidine + dGTP -> CMP + dGDP + H+ | cytosol | 2.7.1.48 | U1M_RS17885 | -
URIK14: cytidine kinase (dTTP:Cytidine) | Cytidine + dTTP -> CMP + dTDP + H+ | cytosol | 2.7.1.48 | U1M_RS17885 | -
URIK2: uridine kinase (GTP:Uridine) | GTP + Uridine -> GDP + H+ + UMP | cytosol | 2.7.1.48 | U1M_RS17885 | -
URIK3: uridine kinase (ITP:Uridine) | ITP(3-) + Uridine -> H+ + IDP(3-) + UMP | cytosol | 2.7.1.48 | U1M_RS17885 | -
URIK4: uridine kinase (UTP:Uridine) | Uridine + UTP -> H+ + UDP + UMP | cytosol | 2.7.1.48 | U1M_RS17885 | -
URIK5: uridine kinase (dCTP:Uridine) | dCTP + Uridine -> dCDP + H+ + UMP | cytosol | 2.7.1.48 | U1M_RS17885 | -
URIK6: uridine kinase (dUTP:Uridine) | dUTP + Uridine -> dUDP + H+ + UMP | cytosol | 2.7.1.48 | U1M_RS17885 | -
URIK7: uridine kinase (dATP:Uridine) | dATP + Uridine -> dADP + H+ + UMP | cytosol | 2.7.1.48 | U1M_RS17885 | -
URIK8: uridine kinase (dGTP:Uridine) | dGTP + Uridine -> dGDP + H+ + UMP | cytosol | 2.7.1.48 | U1M_RS17885 | -
URIK9: uridine kinase (dTTP:Uridine) | dTTP + Uridine -> dTDP + H+ + UMP | cytosol | 2.7.1.48 | U1M_RS17885 | -
YUMPS: yUMP synthetase | alpha-D-Ribose 5-phosphate + uracil <-> H2O + Pseudouridine 5-phosphate | cytosol | 4.2.1.70 | (U1M_RS08435 and U1M_RS15915) or (U1M_RS17310 and U1M_RS06040 and unknown genes and U1M_RS15550 and unknown gene) | -

Genes: 1158682.3.1131_5.peg, 1158682.3.1133_4.peg, 1158682.3.1134_1.peg, 1158682.3.2130_19.peg, 1158682.3.2588_12.peg, 1158682.3.1132_6.peg, 1158682.3.1135_14.peg, 1158682.3.1136_13.peg, U1M_RS17885, U1M_RS08435, U1M_RS15915, U1M_RS17310, U1M_RS06040, U1M_RS15550